One subsystem of GCF_902166105.1 (pascalaldo/bigg_models_data), a genome-scale metabolic model of an organism or community that the file does not name: 9 reactions and 9 genes.
The model file names no subsystems; reactions are grouped by the subsystem or pathway that their identifiers have in BiGG, VMH, KEGG or MetaCyc, so a group may be only a fragment of its pathway.

1. 6-phospho-beta-galactosidase
   H2O + Lactose-6-phosphate <-> D-Galactose 6-phosphate + Beta-D-Glucose  (cytosol)
   Genes: CLOINNGCF_902166105_14380

2. Arbutin 6-phosphate glucohydrolase
   Arbutin 6-phosphate + H2O -> Beta D glucose 6 phosphate + Hydroquinone  (cytosol)
   Genes: CLOINNGCF_902166105_18910

3. Arabino-3-hexulose-6-P Isomerase
   D-Fructose 6-phosphate -> Arabino-3-hexulose-6-P  (cytosol)
   Genes: CLOINNGCF_902166105_07385

4. Ribulose-5-P Synthetase
   Arabino-3-hexulose-6-P -> Formaldehyde + D-Ribulose 5-phosphate  (cytosol)
   Genes: CLOINNGCF_902166105_07380

5. N-acetyl-D-mannosamine kinase
   N-Acetyl-D-mannosamine + ATP -> N-Acetyl-D-mannosamine 6-phosphate + ADP + H+  (cytosol)
   Genes: CLOINNGCF_902166105_05440

6. Gluconokinase
   ATP + D-Gluconate -> 6-Phospho-D-gluconate + ADP + H+  (cytosol)

7. Aldose 1-epimerase, EC 5.1.3.3
   Alpha D-glucose <-> D-Glucose  (cytosol)
   Genes: CLOINNGCF_902166105_22785

8. Phosphoglycolate phosphatase
   2-Phosphoglycolate + H2O -> Glycolate + Phosphate  (cytosol)
   Genes: CLOINNGCF_902166105_05995 or CLOINNGCF_902166105_11805

9. Ribokinase reversible
   ATP + D-Ribose -> ADP + Alpha-D-Ribose 5-phosphate + H+  (cytosol)
   Genes: CLOINNGCF_902166105_10960

Genes: CLOINNGCF_902166105_14380, CLOINNGCF_902166105_18910, CLOINNGCF_902166105_07385, CLOINNGCF_902166105_05440, CLOINNGCF_902166105_22785, CLOINNGCF_902166105_05995, CLOINNGCF_902166105_11805, CLOINNGCF_902166105_10960, CLOINNGCF_902166105_07380

Subsystem: Carbohydrate Metabolism